# Cardiolipin Biosynthesis CL(16:0/18:2(9Z,12Z)/20:0/20:3(5Z,8Z,11Z)) (SMP0083778, PW084796)

Organism: Caenorhabditis elegans
Category: Metabolite Pathway / Metabolic

## Reactions and transport
1. NADH + Dihydroxyacetone phosphate + Hydrogen Ion => NAD + Glycerol 3-phosphate; catalyst: Glycerol-3-phosphate dehydrogenase [NAD(+)], cytoplasmic (gpdh-2)
2. Palmityl-CoA + Glycerol 3-phosphate => Coenzyme A + LPA(16:0/0:0); catalyst: Probable glycerol-3-phosphate acyltransferase, mitochondrial (acl-6)
3. Linoleoyl-CoA + LPA(16:0/0:0) => Coenzyme A + PA(16:0/18:2(9Z,12Z)); catalyst: Putative 1-acyl-sn-glycerol-3-phosphate acyltransferase acl-1 (acl-1)
4. Transport: PA(16:0/18:2(9Z,12Z)) [Mitochondrial Outer Membrane] => PA(16:0/18:2(9Z,12Z)) [Mitochondrial Inner Membrane]
5. Cytidine triphosphate + PA(16:0/18:2(9Z,12Z)) => CDP-DG(16:0/18:2(9Z,12Z)) + Pyrophosphate; catalyst: Phosphatidate cytidylyltransferase (cdgs-1); EC 2.7.7.41
6. CDP-DG(16:0/18:2(9Z,12Z)) + Glycerol 3-phosphate => Cytidine monophosphate + PGP(16:0/18:2(9Z,12Z)); catalyst: CDP-diacylglycerol--glycerol-3-phosphate 3-phosphatidyltransferase (pgs-1); EC 2.7.8.5
7. Water + PGP(16:0/18:2(9Z,12Z)) => PG(16:0/18:2(9Z,12Z)) + Phosphate; catalyst: Uncharacterized protein (F13D11.3)
8. PG(16:0/18:2(9Z,12Z)) + CDP-DG(20:0/20:3(5Z,8Z,11Z)) => Cytidine monophosphate + CL(16:0/18:2(9Z,12Z)/20:0/20:3(5Z,8Z,11Z)); catalyst: Probable cardiolipin synthase (CMP-forming) (crls-1)

## Linked pathways
Glycolysis via Dihydroxyacetone phosphate

## Proteins
Probable glycerol-3-phosphate dehydrogenase 2 (gpdh-2, P34517); Probable cardiolipin synthase (CMP-forming) (crls-1, O01916); Uncharacterized protein (F13D11.3, Q19388); CDP-diacylglycerol--glycerol-3-phosphate 3-phosphatidyltransferase (pgs-1, Q9BL79); Phosphatidate cytidylyltransferase (cdgs-1, P53439); Putative 1-acyl-sn-glycerol-3-phosphate acyltransferase acl-1 (acl-1, Q93841); Probable glycerol-3-phosphate acyltransferase, mitochondrial (acl-6, Q22949)

## Metabolites
CDP-DG(16:0/18:2(9Z,12Z)); CDP-DG(20:0/20:3(5Z,8Z,11Z)); CL(16:0/18:2(9Z,12Z)/20:0/20:3(5Z,8Z,11Z)); Coenzyme A; Cytidine monophosphate; Cytidine triphosphate; Dihydroxyacetone phosphate; Glycerol 3-phosphate; Hydrogen Ion; LPA(16:0/0:0); Linoleoyl-CoA; NAD; NADH; PA(16:0/18:2(9Z,12Z)); PG(16:0/18:2(9Z,12Z)); PGP(16:0/18:2(9Z,12Z)); Palmityl-CoA; Phosphate; Pyrophosphate; Water

## Summary
Cardiolipin (CL) is an important component of the inner mitochondrial membrane where it constitutes about 20% of the total lipid composition. It is essential for the optimal function of numerous enzymes that are involved in mitochondrial energy metabolism (Wikipedia). Cardiolipin biosynthesis occurs mainly in the mitochondria, but there also exists an alternative synthesis route for CDP-diacylglycerol that takes place in the endoplasmic reticulum. This second route may supplement this pathway. All membrane-localized enzymes are coloured dark green in the image. First, dihydroxyacetone phosphate (or glycerone phosphate) from glycolysis is used by the cytosolic enzyme glycerol-3-phosphate dehydrogenase [NAD(+)] to synthesize sn-glycerol 3-phosphate. Second, the mitochondrial outer membrane enzyme glycerol-3-phosphate acyltransferase esterifies an acyl-group to the sn-1 position of sn-glycerol 3-phosphate to form 1-acyl-sn-glycerol 3-phosphate (lysophosphatidic acid or LPA). Third, the enzyme 1-acyl-sn-glycerol-3-phosphate acyltransferase converts LPA into phosphatidic acid (PA or 1,2-diacyl-sn-glycerol 3-phosphate) by esterifying an acyl-group to the sn-2 position of the glycerol backbone. PA is then transferred to the inner mitochondrial membrane to continue cardiolipin synthesis. Fourth, magnesium-dependent phosphatidate cytidylyltransferase catalyzes the conversion of PA into CDP-diacylglycerol. Fifth, CDP-diacylglycerol--glycerol-3-phosphate 3-phosphatidyltransferase synthesizes phosphatidylglycerophosphate (PGP). Sixth, phosphatidylglycerophosphatase and protein-tyrosine phosphatase dephosphorylates PGP to form phosphatidylglycerol (PG). Last, cardiolipin synthase catalyzes the synthesis of cardiolipin by transferring a phosphatidyl group from a second CDP-diacylglycerol to PG.

## References
PMID 22409430, PMID 28978773, PMID 26121959, PMID 7906398, PMID 9851916, PMID 24449268